Pathway: Biosynthesis of nucleotide sugars - Candidatus Nitrosoglobus terrae
KEGG pathway ntt01250
Organism: Candidatus Nitrosoglobus terrae (Prokaryotes > Bacteria > other Gammaproteobacteria > Nitrosoglobus)
Derived from the reference map by orthology, which does not show that the pathway is active here.
Class: Pathway map

UDP-MurNAc biosynthesis, Fru-6P => UDP-MurNAc (module M00995, complete in this genome):
1. D-Fructose 6-phosphate => D-Glucosamine 6-phosphate. L-Glutamine + D-Fructose 6-phosphate <=> L-Glutamate + D-Glucosamine 6-phosphate (R00768, EC 2.6.1.16). Catalysed by glutamine---fructose-6-phosphate transaminase (isomerizing): TAO_1822.
2. D-Glucosamine 6-phosphate => alpha-D-Glucosamine 1-phosphate. alpha-D-Glucosamine 1-phosphate <=> D-Glucosamine 6-phosphate (R02060, EC 5.4.2.10). Catalysed by phosphoglucosamine mutase: TAO_0404.
3. alpha-D-Glucosamine 1-phosphate => N-Acetyl-alpha-D-glucosamine 1-phosphate. Acetyl-CoA + alpha-D-Glucosamine 1-phosphate <=> CoA + N-Acetyl-alpha-D-glucosamine 1-phosphate (R05332, EC 2.3.1.157). Catalysed by bifunctional UDP-N-acetylglucosamine pyrophosphorylase / glucosamine-1-phosphate N-acetyltransferase: TAO_1823.
4. N-Acetyl-alpha-D-glucosamine 1-phosphate => UDP-N-acetyl-alpha-D-glucosamine. UTP + N-Acetyl-alpha-D-glucosamine 1-phosphate <=> Diphosphate + UDP-N-acetyl-alpha-D-glucosamine (R00416, EC 2.7.7.23). Catalysed by bifunctional UDP-N-acetylglucosamine pyrophosphorylase / glucosamine-1-phosphate N-acetyltransferase: TAO_1823.
5. UDP-N-acetyl-alpha-D-glucosamine => UDP-N-acetyl-3-(1-carboxyvinyl)-D-glucosamine. Phosphoenolpyruvate + UDP-N-acetyl-alpha-D-glucosamine <=> UDP-N-acetyl-3-(1-carboxyvinyl)-D-glucosamine + Orthophosphate (R00660, EC 2.5.1.7). Catalysed by UDP-N-acetylglucosamine 1-carboxyvinyltransferase: TAO_1609.
6. UDP-N-acetyl-3-(1-carboxyvinyl)-D-glucosamine => UDP-N-acetylmuramate. UDP-N-acetylmuramate + NAD+ <=> UDP-N-acetyl-3-(1-carboxyvinyl)-D-glucosamine + NADH + H+ (R03191, EC 1.3.1.98). Catalysed by UDP-N-acetylmuramate dehydrogenase: TAO_0228. Alternatively: UDP-N-acetylmuramate + NADP+ <=> UDP-N-acetyl-3-(1-carboxyvinyl)-D-glucosamine + NADPH + H+ (R03192, EC 1.3.1.98). Catalysed by UDP-N-acetylmuramate dehydrogenase: TAO_0228.

ADP-LDmanHep biosynthesis, sedoheptulose-7P => ADP-LDmanHep (module M00064, complete in this genome):
1. Sedoheptulose 7-phosphate <=> D-glycero-beta-D-manno-Heptose 7-phosphate (R05645, EC 5.3.1.28). Catalysed by D-sedoheptulose 7-phosphate isomerase: TAO_0214.
2. D-glycero-beta-D-manno-Heptose 7-phosphate => D-glycero-beta-D-manno-Heptose 1,7-bisphosphate. ATP + D-glycero-beta-D-manno-Heptose 7-phosphate <=> ADP + D-glycero-beta-D-manno-Heptose 1,7-bisphosphate (R05646, EC 2.7.1.167). Catalysed by D-beta-D-heptose 7-phosphate kinase / D-beta-D-heptose 1-phosphate adenosyltransferase: TAO_0355.
3. D-glycero-beta-D-manno-Heptose 1,7-bisphosphate => D-glycero-beta-D-manno-Heptose 1-phosphate. D-glycero-beta-D-manno-Heptose 1,7-bisphosphate + H2O <=> D-glycero-beta-D-manno-Heptose 1-phosphate + Orthophosphate (R05647, EC 3.1.3.82). Catalysed by D-glycero-D-manno-heptose 1,7-bisphosphate phosphatase: TAO_0151.
4. D-glycero-beta-D-manno-Heptose 1-phosphate => ADP-D-glycero-beta-D-manno-heptose. ATP + D-glycero-beta-D-manno-Heptose 1-phosphate <=> Diphosphate + ADP-D-glycero-beta-D-manno-heptose (R05644, EC 2.7.7.70). Catalysed by D-beta-D-heptose 7-phosphate kinase / D-beta-D-heptose 1-phosphate adenosyltransferase: TAO_0355.
5. ADP-D-glycero-beta-D-manno-heptose <=> ADP-L-glycero-beta-D-manno-heptose (R05176, EC 5.1.3.20). Catalysed by ADP-L-glycero-D-manno-heptose 6-epimerase: TAO_0354.

CMP-KDO biosynthesis, ribulose-5P => CMP-KDO (module M00063, complete in this genome):
1. D-Ribulose 5-phosphate => D-Arabinose 5-phosphate. D-Arabinose 5-phosphate <=> D-Ribulose 5-phosphate (R01530, EC 5.3.1.13). Catalysed by arabinose-5-phosphate isomerase: TAO_1617.
2. D-Arabinose 5-phosphate => 3-Deoxy-D-manno-octulosonate 8-phosphate. 3-Deoxy-D-manno-octulosonate 8-phosphate + Orthophosphate <=> Phosphoenolpyruvate + D-Arabinose 5-phosphate + H2O (R03254, EC 2.5.1.55). Catalysed by 2-dehydro-3-deoxyphosphooctonate aldolase (KDO 8-P synthase): TAO_0916.
3. 3-Deoxy-D-manno-octulosonate 8-phosphate => 3-Deoxy-D-manno-octulosonate. 3-Deoxy-D-manno-octulosonate 8-phosphate + H2O <=> 3-Deoxy-D-manno-octulosonate + Orthophosphate (R03350, EC 3.1.3.45). Catalysed by 3-deoxy-D-manno-octulosonate 8-phosphate phosphatase (KDO 8-P phosphatase): TAO_1618.
4. 3-Deoxy-D-manno-octulosonate => CMP-3-deoxy-D-manno-octulosonate. CTP + 3-Deoxy-D-manno-octulosonate <=> Diphosphate + CMP-3-deoxy-D-manno-octulosonate (R03351, EC 2.7.7.38). Catalysed by 3-deoxy-manno-octulosonate cytidylyltransferase (CMP-KDO synthetase): TAO_0247.

dTDP-L-Rha biosynthesis, Glc-1P => dTDP-L-Rha (module M00793, complete in this genome):
1. D-Glucose 1-phosphate => dTDP-glucose. dTTP + D-Glucose 1-phosphate <=> Diphosphate + dTDP-glucose (R02328, EC 2.7.7.24). Catalysed by glucose-1-phosphate thymidylyltransferase: TAO_1555.
2. dTDP-glucose => dTDP-4-oxo-6-deoxy-D-glucose. dTDP-glucose <=> dTDP-4-oxo-6-deoxy-D-glucose + H2O (R06513, EC 4.2.1.46). Catalysed by dTDP-glucose 4,6-dehydratase: TAO_1556.
3. dTDP-4-oxo-6-deoxy-D-glucose <=> dTDP-4-dehydro-beta-L-rhamnose (R06514, EC 5.1.3.13). Catalysed by dTDP-4-dehydrorhamnose 3,5-epimerase: TAO_1554.
4. dTDP-4-dehydro-beta-L-rhamnose => dTDP-L-rhamnose. dTDP-L-rhamnose + NADP+ <=> dTDP-4-dehydro-beta-L-rhamnose + NADPH + H+ (R02777, EC 1.1.1.133). Catalysed by dTDP-4-dehydrorhamnose reductase: TAO_1553.

UDP-Glc biosynthesis, Glc => UDP-Glc (module M00549, complete in this genome):
1. alpha-D-Glucose => alpha-D-Glucose 6-phosphate. ATP + alpha-D-Glucose <=> ADP + alpha-D-Glucose 6-phosphate (R01786, EC 2.7.1.2). Catalysed by glucokinase: TAO_1073.
2. alpha-D-Glucose 6-phosphate => D-Glucose 1-phosphate. D-Glucose 1-phosphate <=> alpha-D-Glucose 6-phosphate (R00959, EC 5.4.2.2). Catalysed by phosphoglucomutase: TAO_1363; phosphomannomutase / phosphoglucomutase: TAO_0066.
3. D-Glucose 1-phosphate => UDP-glucose. UTP + D-Glucose 1-phosphate <=> Diphosphate + UDP-glucose (R00289, EC 2.7.7.9). Catalysed by UTP--glucose-1-phosphate uridylyltransferase: TAO_0695.

GDP-Man biosynthesis, Fru-6P => GDP-Man (module M01000, complete in this genome):
1. D-Fructose 6-phosphate <=> D-Mannose 6-phosphate. D-Mannose 6-phosphate <=> D-Fructose 6-phosphate (R00772, EC 5.3.1.8). Catalysed by mannose-1-phosphate guanylyltransferase / mannose-6-phosphate isomerase: TAO_1502.
2. D-Mannose 6-phosphate <=> D-Mannose 1-phosphate (R01818, EC 5.4.2.8). Catalysed by phosphomannomutase / phosphoglucomutase: TAO_0066.
3. D-Mannose 1-phosphate => GDP-mannose. GTP + D-Mannose 1-phosphate <=> Diphosphate + GDP-mannose (R00885, EC 2.7.7.13). Catalysed by mannose-1-phosphate guanylyltransferase / mannose-6-phosphate isomerase: TAO_1502.

GDP-L-Fuc biosynthesis, GDP-Man => GDP-L-Fuc (module M01016, complete in this genome):
1. GDP-mannose => GDP-4-dehydro-6-deoxy-D-mannose. GDP-mannose <=> GDP-4-dehydro-6-deoxy-D-mannose + H2O (R00888, EC 4.2.1.47). Catalysed by GDPmannose 4,6-dehydratase: TAO_0964.
2. GDP-4-dehydro-6-deoxy-D-mannose => GDP-L-fucose. GDP-L-fucose + NADP+ <=> GDP-4-dehydro-6-deoxy-D-mannose + NADPH + H+ (R05692, EC 1.1.1.271). Catalysed by GDP-L-fucose synthase: TAO_0813.

UDP-GlcA/GalA biosynthesis, UDP-Glc => UDP-GlcA => UDP-GalA (module M00999, complete in this genome):
1. UDP-glucose => UDP-glucuronate. UDP-glucose + H2O + 2 NAD+ <=> UDP-glucuronate + 2 NADH + 2 H+ (R00286, EC 1.1.1.22). Catalysed by UDPglucose 6-dehydrogenase: TAO_1586.
2. UDP-glucuronate <=> UDP-D-galacturonate (R01385, EC 5.1.3.6). Catalysed by UDP-glucuronate 4-epimerase: TAO_0554.

UDP-MurNAc biosynthesis, anhMurNAc => UDP-MurNAc (module M00996, partly present):
1. 1,6-Anhydro-N-acetyl-beta-muramate => N-Acetylmuramic acid 6-phosphate. ATP + 1,6-Anhydro-N-acetyl-beta-muramate + H2O <=> ADP + N-Acetylmuramic acid 6-phosphate (R12755, EC 2.7.1.170). Catalysed by anhydro-N-acetylmuramic acid kinase: TAO_1403.
2. N-Acetylmuramic acid 6-phosphate => N-Acetylmuramate. Reaction R11785. No gene is listed for this step.
3. N-Acetylmuramate => N-Acetylmuramic acid alpha-1-phosphate. N-Acetylmuramate + ATP <=> N-Acetylmuramic acid alpha-1-phosphate + ADP (R11024, EC 2.7.1.221). Catalysed by N-acetylmuramate 1-kinase: TAO_1551.
4. N-Acetylmuramic acid alpha-1-phosphate => UDP-N-acetylmuramate. N-Acetylmuramic acid alpha-1-phosphate + UTP <=> UDP-N-acetylmuramate + Diphosphate (R11025, EC 2.7.7.99). Catalysed by N-acetyl-alpha-D-muramate 1-phosphate uridylyltransferase: TAO_1550.

GDP-DDmanHep biosynthesis, sedoheptulose-7P => GDP-DDmanHep (module M01028, partly present):
1. Sedoheptulose 7-phosphate <=> D-glycero-alpha-D-manno-Heptose 7-phosphate (R09769, EC 5.3.1.28). Catalysed by D-sedoheptulose 7-phosphate isomerase: TAO_0214.
2. D-glycero-alpha-D-manno-Heptose 7-phosphate => D-glycero-alpha-D-manno-Heptose 1,7-bisphosphate. Reaction R09770. No gene is listed for this step.
3. D-glycero-alpha-D-manno-Heptose 1,7-bisphosphate => D-glycero-alpha-D-manno-Heptose 1-phosphate. D-glycero-alpha-D-manno-Heptose 1,7-bisphosphate + H2O <=> D-glycero-alpha-D-manno-Heptose 1-phosphate + Orthophosphate (R09771, EC 3.1.3.83). Catalysed by D-glycero-D-manno-heptose 1,7-bisphosphate phosphatase: TAO_0151.
4. D-glycero-alpha-D-manno-Heptose 1-phosphate => GDP-D-glycero-alpha-D-manno-heptose. Reaction R09772. No gene is listed for this step.

UDP-GalNAcA biosynthesis, UDP-GlcNAc => UDP-GalNAcA (module M01036, partly present):
1. UDP-N-acetyl-alpha-D-glucosamine => UDP-N-acetyl-2-amino-2-deoxy-D-glucuronate. UDP-N-acetyl-alpha-D-glucosamine + 2 NAD+ + H2O <=> UDP-N-acetyl-2-amino-2-deoxy-D-glucuronate + 2 NADH + 2 H+ (R00421, EC 1.1.1.136). Catalysed by UDP-N-acetyl-D-glucosamine/UDP-N-acetyl-D-galactosamine dehydrogenase: TAO_0555.
2. UDP-N-acetyl-2-amino-2-deoxy-D-glucuronate <=> UDP-N-acetyl-D-galactosaminuronic acid. Reaction R08706. No gene is listed for this step.
3. From the substrate of step 1: UDP-N-acetyl-alpha-D-glucosamine <=> UDP-N-acetyl-D-galactosamine. Reaction R00418. No gene is listed for this step.
4. UDP-N-acetyl-D-galactosamine => UDP-N-acetyl-D-galactosaminuronic acid. UDP-N-acetyl-D-galactosamine + 2 NAD+ + H2O <=> UDP-N-acetyl-D-galactosaminuronic acid + 2 NADH + 2 H+ (R06894, EC 1.1.1.-). Catalysed by UDP-N-acetyl-D-glucosamine/UDP-N-acetyl-D-galactosamine dehydrogenase: TAO_0555.

Further reactions:
- UDP-N-acetyl-alpha-D-glucosamine <=> UDP-N-acetyl-D-mannosamine (R00420, EC 5.1.3.14). Catalysed by UDP-N-acetylglucosamine 2-epimerase (non-hydrolysing): TAO_1220.
- UDP-glucose <=> UDP-alpha-D-galactose (R00291, EC 5.1.3.2). Catalysed by UDP-glucose 4-epimerase: TAO_1137.
- D-Glucose 1-phosphate => ADP-glucose. ATP + D-Glucose 1-phosphate <=> Diphosphate + ADP-glucose (R00948, EC 2.7.7.27). Catalysed by glucose-1-phosphate adenylyltransferase: TAO_1407.
- alpha-D-Glucose 6-phosphate <=> D-Fructose 6-phosphate (R13199, EC 5.3.1.9). Catalysed by glucose-6-phosphate isomerase: TAO_1409.
- N-Acetyl-D-glucosamine => N-Acetyl-alpha-D-glucosamine 1-phosphate. N-Acetyl-D-glucosamine + ATP <=> N-Acetyl-alpha-D-glucosamine 1-phosphate + ADP (R08968, EC 2.7.1.162, 2.7.1.-). Catalysed by N-acetylmuramate 1-kinase: TAO_1551.
- D-Fructose => D-Fructose 6-phosphate. ATP + D-Fructose <=> ADP + D-Fructose 6-phosphate (R00760, EC 2.7.1.4). Catalysed by fructokinase: TAO_0368.

Modules complete in this genome:
- CMP-KDO biosynthesis, ribulose-5P => CMP-KDO (M00063)
- ADP-LDmanHep biosynthesis, sedoheptulose-7P => ADP-LDmanHep (M00064)
- UDP-Glc biosynthesis, Glc => UDP-Glc (M00549)
- dTDP-L-Rha biosynthesis, Glc-1P => dTDP-L-Rha (M00793)
- UDP-GlcNAc biosynthesis, prokaryotes, Fru-6P => UDP-GlcNAc (M00909)
- UDP-MurNAc biosynthesis, Fru-6P => UDP-MurNAc (M00995)
- GDP-L-Fuc biosynthesis, GDP-Man => GDP-L-Fuc (M01016)
- UDP-GlcA/GalA biosynthesis, UDP-Glc => UDP-GlcA => UDP-GalA (M00999)
- GDP-Man biosynthesis, Fru-6P => GDP-Man (M01000)
